1382924.3 (emmamglass/PATHGENN): Nicotinate and nicotinamide metabolism
Organism: Helicobacter pylori oki422
10 reactions and 11 genes.
The model file names no subsystems; reactions are grouped by the subsystem or pathway that their identifiers have in BiGG, VMH, KEGG or MetaCyc, so a group may be only a fragment of its pathway.
Identifiers like hpyb:HPOKI102_04860 are KEGG genes, often of other species, which seem to stand in for this genome's matching genes.

1. Nicotinamide ribonucleotide phosphohydrolase, EC 3.1.3.5
   Nicotinamide ribonucleotide + H2O <=> N-Ribosylnicotinamide + Phosphate  (cytosol)
   Genes: hpyb:HPOKI102_04860 or tnr:Thena_1171

2. N-Ribosylnicotinamide:orthophosphate ribosyltransferase, EC 2.4.2.1
   Phosphate + N-Ribosylnicotinamide <=> Nicotinamide + H+ + Ribose 1-phosphate  (cytosol)
   Genes: hpyb:HPOKI102_06220 or grl:LPB144_01320

3. Nicotinate D-ribonucleoside:orthophosphate ribosyltransferase, EC 2.4.2.1
   Nicotinate D-ribonucleoside + Phosphate <=> Niacin + H+ + Ribose 1-phosphate  (cytosol)
   Genes: hpyb:HPOKI102_06220 or grl:LPB144_01320

4. Quinolinate Synthase, EC 2.5.1.72
   Iminoaspartate + Glycerone-phosphate => 2 H2O + Phosphate + H+ + Quinolinate  (cytosol)
   Genes: saga:M5M_19155 or hpyb:HPOKI102_00480

5. Atp:Nicotinamide-Nucleotide Adenylyltransferase, Nucleus, EC 2.7.7.1, 2.7.7.18
   ATP + Nicotinamide ribonucleotide <=> NAD + PPi  (cytosol)
   Genes: wsu:WS0670 or hpyb:HPOKI102_07065

6. Rxnbwi-19.X, EC 2.7.1.23
   ATP + NAD <=> NADP + ADP + H+  (cytosol)
   Genes: hpyc:HPOKI112_07845

7. Nicotinamide-D-ribonucleotide amidohydrolase, EC 3.5.1.42
   H2O + Nicotinamide ribonucleotide <=> NH3 + Nicotinate ribonucleotide  (cytosol)
   Genes: hpyf:HPOKI422_05015

8. Nicotinate D-ribonucleotide phosphohydrolase, EC 3.1.3.5
   Nicotinate ribonucleotide + H2O => Nicotinate D-ribonucleoside + Phosphate  (cytosol)
   Genes: hpyb:HPOKI102_04860 or tnr:Thena_1171

9. Atp:Nicotinamide-Nucleotide Adenylyltransferase, Nucleus, EC 2.7.7.1, 2.7.7.18
   ATP + Nicotinate ribonucleotide => PPi + Deamido-NAD  (cytosol)
   Genes: wsu:WS0670 or hpyb:HPOKI102_07065

10. Nad(+) Synthetase, EC 6.3.1.5, 6.3.5.1
   Deamido-NAD + ATP + NH3 => NAD + PPi + AMP + 2 H+  (cytosol)
   Genes: hpyb:HPOKI102_01960

Genes: hpyb:HPOKI102_04860, tnr:Thena_1171, hpyb:HPOKI102_01960, saga:M5M_19155, hpyb:HPOKI102_00480, wsu:WS0670, hpyb:HPOKI102_07065, hpyc:HPOKI112_07845, hpyb:HPOKI102_06220, grl:LPB144_01320, hpyf:HPOKI422_05015